Pyrimidine catabolism in an organism or community that the file does not name
Subsystem of SRR9274793.asm1 (Gibbons-Lab/2021_microbiome_course_data), a genome-scale metabolic model of an organism or community that the file does not name. It holds 5 reactions and 4 genes.
The model file names no subsystems; reactions are grouped by the subsystem or pathway that their identifiers have in BiGG, VMH, KEGG or MetaCyc, so a group may be only a fragment of its pathway.

1. Dihydropyrimidinase (5,6-dihydrouracil) (DHPM1), EC 3.5.2.2
   5,6-dihydrouracil + H2O → N-Carbamoyl-beta-alanine + H+  (cytosol)
   Genes: k141_98_199

2. Dihydropyrimidinase (dihydrothymine) (DHPM2), EC 3.5.2.2
   5,6-Dihydrothymine + H2O → 3-Ureidoisobutyrate + H+  (cytosol)
   Genes: k141_98_199

3. Beta-ureidopropionase (D-3-amino-isobutanoate forming) (BUP2)
   3-Ureidoisobutyrate + H2O + 2 H+ → D-3-Amino-isobutanoate + CO2 + Ammonium  (cytosol)
   Genes: k141_98_195

4. Dihydrouracil dehydrogenase (NADP) (DURAD), EC 1.3.1.2
   5,6-dihydrouracil + Nicotinamide adenine dinucleotide phosphate ⇌ H+ + Nicotinamide adenine dinucleotide phosphate - reduced + Uracil  (cytosol)
   Genes: k141_201_10 or (k141_121_7 and k141_201_10)

5. Dihydrothymin dehydrogenase (NADP) (DURAD2), EC 1.3.1.2
   5,6-Dihydrothymine + Nicotinamide adenine dinucleotide phosphate ⇌ H+ + Nicotinamide adenine dinucleotide phosphate - reduced + Thymine  (cytosol)
   Genes: k141_121_7 and k141_201_10